One subsystem of E. coli iJR904 (bioasp/meneco-pp), a genome-scale metabolic model of an organism or community that the file does not name: 5 reactions.
The model file names no subsystems; reactions are grouped by the subsystem or pathway that their identifiers have in BiGG, VMH, KEGG or MetaCyc, so a group may be only a fragment of its pathway.

1. Glycolaldehyde dehydrogenase, EC 1.2.1.21
   Glycolaldehyde + H2O + Nicotinamide adenine dinucleotide -> 2 H+ + Glycolate C2H3O3 + Nicotinamide adenine dinucleotide - reduced  (cytosol)

2. Methylenetetrahydrofolate dehydrogenase (NADP), EC 1.5.1.5
   5,10-Methylenetetrahydrofolate + Nicotinamide adenine dinucleotide phosphate <-> 5,10-Methenyltetrahydrofolate + H+ + Nicotinamide adenine dinucleotide phosphate - reduced  (cytosol)

3. Methenyltetrahydrofolate cyclohydrolase, EC 1.5.1.15, 3.5.4.9
   H2O + 5,10-Methenyltetrahydrofolate <-> 10-Formyltetrahydrofolate  (cytosol)

4. Formyltetrahydrofolate deformylase, EC 3.5.1.10
   10-Formyltetrahydrofolate + H2O -> H+ + 5,6,7,8-Tetrahydrofolate + Formate  (cytosol)

5. 5,10-methylenetetrahydrofolate reductase (NADH), EC 1.5.1.20
   H+ + 5,10-Methylenetetrahydrofolate + Nicotinamide adenine dinucleotide - reduced -> Nicotinamide adenine dinucleotide + 5-Methyltetrahydrofolate  (cytosol)

Subsystem: Folate Metabolism